One subsystem of Lactobacillus johnsonii strain UMNLJ22 (Tjmoutinho/Lactobacillus), a genome-scale metabolic model of Lactobacillus johnsonii: 3 reactions and 1 gene.
The model file names no subsystems; reactions are grouped by the subsystem or pathway that their identifiers have in BiGG, VMH, KEGG or MetaCyc, so a group may be only a fragment of its pathway.

reaction | equation | compartment | EC | gene rule | PMID
4-hydroxy-5-phenyltetrahydro-1,3-oxazin-2-one:NAD+ oxidoreductase | NAD + 4-Hydroxy-5-phenyltetrahydro-1,3-oxazin-2-one <=> NADH + H+ + 5-Phenyl-1,3-oxazinane-2,4-dione | cytosol | 1.1.1.1 | 33959_._306_._peg_._99 | -
alcophosphamide:NAD+ oxidoreductase | NADH + H+ + Aldophosphamide <=> NAD + Alcophosphamide | cytosol | 1.1.1.1 | 33959_._306_._peg_._99 | -
2-phenyl-1,3-propanediol monocarbamate:NAD+ oxidoreductase | NAD + 2-Phenyl-1,3-propanediol monocarbamate <=> NADH + H+ + 3-Carbamoyl-2-phenylpropionaldehyde | cytosol | 1.1.1.1 | 33959_._306_._peg_._99 | -

Subsystem: Drug metabolism - cytochrome P450